One subsystem of MegaModel for ASV10516 from 3 GCFs (ModelSEED/ProjectNotebooks), a genome-scale metabolic model of an organism or community that the file does not name: 11 reactions and 11 genes.
The model file names no subsystems; reactions are grouped by the subsystem or pathway that their identifiers have in BiGG, VMH, KEGG or MetaCyc, so a group may be only a fragment of its pathway.

1. alkaline phosphatase (Dihydroneopterin), EC 3.1.3.1
   7,8-dihydroneopterin 3-triphosphate(4-) + 3 H2O => Dihydroneopterin + 2 H+ + 3 phosphate  (cytosol)
   Genes: CVAR_RS00820

2. dihydrofolate reductase, EC 1.5.1.3
   7,8-Dihydrofolate + NADP+ <=> Folate + NADPH  (cytosol)
   Genes: CVAR_RS03470 or CVAR_RS03250 or CVAR_RS07405

3. 5-Formethyltetrahydrofolate Cyclo-Ligase, EC 6.3.3.2
   5-formyltetrahydrofolate(2-) + ATP => 5,10-Methenyltetrahydrofolate + ADP + phosphate  (cytosol)
   Genes: CVAR_RS10825

4. Methenyltetrahydrofolate Cyclohydrolase, EC 3.5.4.9
   H2O + 5,10-Methenyltetrahydrofolate <=> 10-Formyltetrahydrofolate + H+  (cytosol)
   Genes: CVAR_RS11790 and CVAR_RS11790

5. Folylpolyglutamate Synthetase (10Fthf), EC 6.3.2.17
   10-Formyltetrahydrofolate + ATP + 4 L-glutamate => 10-formyltetrahydrofolate-[Glu](5) + ADP + 3 H2O + H+ + phosphate  (cytosol)
   Genes: CVAR_RS04885 and CVAR_RS04885

6. formyltetrahydrofolate deformylase, EC 3.5.1.10
   10-Formyltetrahydrofolate + H2O => Formate + H+ + 5,6,7,8-Tetrahydrofolate  (cytosol)
   Genes: CVAR_RS04790

7. TetrahydrofolateL-glutamate gamma-ligase (ADP-forming), EC 6.3.2.17
   ATP + L-glutamate + 5,6,7,8-Tetrahydrofolate => Tetrahydrofolyl-[Glu](2) + ADP + H+ + phosphate  (cytosol)
   Genes: CVAR_RS04885 and CVAR_RS04885

8. Methylenetetrahydrofolate Dehydrogenase (NADP), EC 1.5.1.5
   5,10-Methylenetetrahydrofolate + NADP+ <=> 5,10-Methenyltetrahydrofolate + NADPH  (cytosol)
   Genes: CVAR_RS11790 and CVAR_RS11790

9. 2-amino-4-hydroxy-6-hydroxymethyldihydropteridine diphosphokinase, EC 2.7.6.3
   2-Amino-4-hydroxy-6-hydroxymethyl-7,8-dihydropteridine + ATP => 2-Amino-4-hydroxy-6-hydroxymethyl-7,8-dihydropteridine diphosphate + AMP + H+  (cytosol)
   Genes: CVAR_RS02585

10. dihydropteroate synthase, EC 2.5.1.15
   2-Amino-4-hydroxy-6-hydroxymethyl-7,8-dihydropteridine diphosphate + 4-Aminobenzoate => Dihydropteroate + Diphosphate  (cytosol)
   Genes: CVAR_RS02575

11. methylenetetrahydrofolate reductase NADPH2, EC 1.5.1.20
   5-Methyltetrahydrofolate + NADP+ <=> 2 H+ + 5,10-Methylenetetrahydrofolate + NADPH  (cytosol)
   Genes: CVAR_RS06130

Subsystem: Folate Metabolism